Path2Models BMID000000141688: Aflatoxin biosynthesis
Organism: Mus musculus
1 reaction and 2 genes.
The model assigns no subsystems; reactions are grouped by the KEGG pathway of their KEGG reaction, so a group may be only a fragment of its pathway. Arrows are two-way because the pipeline did not curate directions.

- H(+) + malonyl-CoA(5-) + ADP + phosphate <-> acetyl-CoA(4-) + ATP + bicarbonate in the intracellular. Acetyl-CoA:carbon-dioxide ligase (ADP-forming) (EC 6.4.1.2), encoded by Acacb or Acaca.